tRNA charging in Methylomonas koyamae
Subsystem of Methylomonas_koyamae_model (xinlia/BuildGEM), a genome-scale metabolic model of Methylomonas koyamae. It holds 18 reactions.
The model file names no subsystems; reactions are grouped by the subsystem or pathway that their identifiers have in BiGG, VMH, KEGG or MetaCyc, so a group may be only a fragment of its pathway.

1. Isoleucyl-tRNA synthetase, EC 6.1.1.5
   TRNA(Ile) + ATP C10H12N5O13P3 + L-Isoleucine -> L-Isoleucyl-tRNA(Ile) + AMP C10H12N5O7P + Diphosphate  (cytosol)

2. Histidyl-tRNA synthetase, EC 6.1.1.21
   TRNA(His) + ATP C10H12N5O13P3 + L-Histidine -> L-Histidyl-tRNA(His) + AMP C10H12N5O7P + Diphosphate  (cytosol)

3. Phenylalanyl-tRNA synthetase, EC 6.1.1.20
   TRNA(Phe) + ATP C10H12N5O13P3 + L-Phenylalanine -> L-Phenylalanyl-tRNA(Phe) + AMP C10H12N5O7P + Diphosphate  (cytosol)

4. Arginyl-tRNA synthetase, EC 6.1.1.19
   TRNA(Arg) + L-Arginine + ATP C10H12N5O13P3 -> L-Arginyl-tRNA(Arg) + AMP C10H12N5O7P + Diphosphate  (cytosol)

5. Glutaminyl-tRNA synthetase, EC 6.1.1.18
   TRNA(Gln) + ATP C10H12N5O13P3 + L-Glutamine -> L-Glutaminyl-tRNA(Gln) + AMP C10H12N5O7P + Diphosphate  (cytosol)

6. Cysteinyl-tRNA synthetase, EC 6.1.1.15, 6.1.1.16
   TRNA(Cys) + ATP C10H12N5O13P3 + L-Cysteine -> L-Cysteinyl-tRNA(Cys) + AMP C10H12N5O7P + Diphosphate  (cytosol)

7. Glycyl-tRNA synthetase, EC 6.1.1.14
   TRNA(Gly) + ATP C10H12N5O13P3 + Glycine -> Glycyl-tRNA(Gly) + AMP C10H12N5O7P + Diphosphate  (cytosol)

8. Aspartyl-tRNA synthetase, EC 6.1.1.12, 6.1.1.23
   TRNA(Asp) + L-Aspartate + ATP C10H12N5O13P3 -> L-Aspartyl-tRNA(Asp) + AMP C10H12N5O7P + Diphosphate  (cytosol)

9. Seryl-tRNA synthetase, EC 6.1.1.11
   TRNA(Ser) + ATP C10H12N5O13P3 + L-Serine -> L-Seryl-tRNA(Ser) + AMP C10H12N5O7P + Diphosphate  (cytosol)

10. Methionyl-tRNA synthetase, EC 6.1.1.10
   TRNA(Met) + ATP C10H12N5O13P3 + L-Methionine -> AMP C10H12N5O7P + L-Methionyl-tRNA (Met) + Diphosphate  (cytosol)

11. Methionyl-tRNA formyltransferase, EC 2.1.2.9
   L-Methionyl-tRNA (Met) + 10-Formyltetrahydrofolate -> N-Formylmethionyl-tRNA + H+ + 5,6,7,8-Tetrahydrofolate  (cytosol)

12. Valyl-tRNA synthetase, EC 6.1.1.9
   TRNA(Val) + ATP C10H12N5O13P3 + L-Valine -> L-Valyl-tRNA(Val) + AMP C10H12N5O7P + Diphosphate  (cytosol)

13. Lysyl-tRNA synthetase, EC 6.1.1.6
   TRNA(Lys) + ATP C10H12N5O13P3 + L-Lysine -> L-Lysine-tRNA (Lys) + AMP C10H12N5O7P + Diphosphate  (cytosol)

14. Leucyl-tRNA synthetase, EC 6.1.1.4
   TRNA(Leu) + ATP C10H12N5O13P3 + L-Leucine -> L-Leucyl-tRNA(Leu) + AMP C10H12N5O7P + Diphosphate  (cytosol)

15. Threonyl-tRNA synthetase, EC 6.1.1.3
   TRNA(Thr) + ATP C10H12N5O13P3 + L-Threonine -> L-Threonyl-tRNA(Thr) + AMP C10H12N5O7P + Diphosphate  (cytosol)

16. Tryptophanyl-tRNA synthetase, EC 6.1.1.2
   TRNA(Trp) + ATP C10H12N5O13P3 + L-Tryptophan -> L-Tryptophanyl-tRNA(Trp) + AMP C10H12N5O7P + Diphosphate  (cytosol)

17. Tyrosyl-tRNA synthetase, EC 6.1.1.1
   TRNA(Tyr) + ATP C10H12N5O13P3 + L-Tyrosine -> L-Tyrosyl-tRNA(Tyr) + AMP C10H12N5O7P + Diphosphate  (cytosol)

18. Prolyl-tRNA synthetase, EC 6.1.1.15
   TRNA(Pro) + ATP C10H12N5O13P3 + L-Proline -> L-Prolyl-tRNA(Pro) + AMP C10H12N5O7P + Diphosphate  (cytosol)